Pathway: Nitrogen cycle - Crateriforma conspicua
KEGG pathway ccop01310
Organism: Crateriforma conspicua (Prokaryotes > Bacteria > Planctomycetota > Crateriforma)
The steps and any description are KEGG's general ones. This genome's genes are matched to them by orthology.
Class: Pathway map

Dissimilatory nitrate reduction, nitrate => ammonia (module M00530, partly present):
Step 1: Nitrate => Nitrite. Nitrite + Acceptor + H2O <=> Nitrate + Reduced acceptor (R00798, EC 1.7.99.-). Catalysed by nitrate reductase (cytochrome): napA (Mal65_16710). Alternatively: 2 Ferrocytochrome + Nitrate <=> 2 Ferricytochrome + Nitrite + H2O (R03071, EC 1.9.6.1). Catalysed by nitrate reductase (cytochrome): napA.
Step 2: Nitrite => Ammonia. Ammonia + 2 H2O + 6 Ferricytochrome c <=> Nitrite + 6 Ferrocytochrome c + 6 H+ (R05712, EC 1.7.2.2). Catalysed by nitrite reductase (cytochrome c-552): nrfA_1 (Mal65_16640), nrfA_2 (Mal65_43700); cytochrome c nitrite reductase small subunit: nrfH_1 (Mal65_16630), nrfH_2 (Mal65_43690).

Further reactions:
Nitrogen => Ammonia. 16 ATP + Nitrogen + 8 Reduced ferredoxin + 8 H+ + 16 H2O <=> 16 Orthophosphate + 16 ADP + 8 Oxidized ferredoxin + 2 Ammonia + Hydrogen (R05185, EC 1.18.6.1). Catalysed by nitrogenase molybdenum-iron protein alpha chain: nifD_2 (Mal65_24330); nitrogenase iron protein NifH: nifH1 (Mal65_24340); nitrogenase molybdenum-iron protein beta chain: nifK_2 (Mal65_24320).
Nitric oxide => Nitrous oxide. 2 Nitric oxide + 2 Ferrocytochrome c + 2 H+ <=> Nitrous oxide + 2 Ferricytochrome c + H2O (R00294, EC 1.7.2.5). Catalysed by nitric oxide reductase subunit B: norB (Mal65_16760).
Nitrite => Ammonia. Ammonia + 2 H2O + 6 Oxidized ferredoxin <=> Nitrite + 6 Reduced ferredoxin + 6 H+ (R00790, EC 1.7.7.1). Catalysed by ferredoxin-nitrite reductase: sir_1 (Mal65_43600).

Modules complete in this genome:
Nitrogen fixation, nitrogen => ammonia (M00175)
